BY (cumbof/muODE): heparan sulfate degradation
Organism: an organism or community that the file does not name
4 reactions and 20 genes.

1. N-Sulfo-D-glucosamine sulfohydrolase (rxn01441_c0), EC 3.10.1.1
   H2O + N-Sulfo-D-glucosamine -> Sulfate + GLUM  (cytosol)
   Genes: CM170637_1_101 or CM170637_1_109 or CM170637_1_1301 or CM170637_1_1481 or CM170637_1_1533 or CM170637_1_1956 or CM170637_1_429 or CM170637_1_667 or CM170637_1_672 or CM170637_1_679 or CM170637_1_694
   KEGG R01963; MetaNetX MNXR107251

2. 3-D-Glucuronosyl-N2,6-disulfo-beta-D-glucosamine glucuronohydrolase (rxn03110_c0), EC 3.2.1.56
   H2O + 3-D-Glucuronosyl-N2,6-disulfo-beta-D-glucosamine -> Glucuronate + N2,6-Disulfo-D-glucosamine  (cytosol)
   Genes: CM170637_1_107 or CM170637_1_1453 or CM170637_1_3017 or CM170637_1_3024 or CM170637_1_4428 or CM170637_1_4614 or CM170637_1_4629 or CM170637_1_822 or CM170637_1_854
   KEGG R04512, R06143; MetaNetX MNXR108938

3. N-Sulfo-D-glucosamine sulfohydrolase (rxn15286_c0), EC 3.10.1.1
   H2O + N-Sulfo-D-glucosamine -> Sulfate + beta-D-Glucosamine  (cytosol)
   Genes: CM170637_1_101 or CM170637_1_109 or CM170637_1_1301 or CM170637_1_1481 or CM170637_1_1533 or CM170637_1_1956 or CM170637_1_429 or CM170637_1_667 or CM170637_1_672 or CM170637_1_679 or CM170637_1_694

4. 3-D-Glucuronosyl-N2,6-disulfo-beta-D-glucosamine glucuronohydrolase (rxn15475_c0), EC 3.2.1.56
   H2O + 3-D-Glucuronosyl-N2,6-disulfo-beta-D-glucosamine -> N2,6-Disulfo-D-glucosamine + beta-D-Glucuronic acid  (cytosol)
   Genes: CM170637_1_107 or CM170637_1_1453 or CM170637_1_3017 or CM170637_1_3024 or CM170637_1_4428 or CM170637_1_4614 or CM170637_1_4629 or CM170637_1_822 or CM170637_1_854

Genes: CM170637_1_101, CM170637_1_109, CM170637_1_1301, CM170637_1_1481, CM170637_1_1533, CM170637_1_1956, CM170637_1_429, CM170637_1_667, CM170637_1_672, CM170637_1_679, CM170637_1_694, CM170637_1_107, CM170637_1_1453, CM170637_1_3017, CM170637_1_3024, CM170637_1_4428, CM170637_1_4614, CM170637_1_4629, CM170637_1_822, CM170637_1_854